Reactions with no subsystem in Chlorobaculum tepidum TLS (part 1 of 2)
Subsystem of KBase model GCF_000006985.1, a genome-scale metabolic model of Chlorobaculum tepidum TLS. It holds 193 reactions and 156 genes.

1. FACOAL160(ISO) (rxn05250_c0), EC 6.2.1.3
   ATP + CoA + fa6 -> PPi + AMP + fa6coa  (cytosol)
   Genes: CT1156 and CT0046

2. isohexadecanoyl-1-acylglycerol-3-phosphate O-acyltransferase (rxn10219_c0), EC 2.3.1.51
   fa6coa + 1-isohexadecanoyl-sn-glycerol 3-phosphate -> CoA + H+ + 1,2-diisohexadecanoyl-sn-glycerol 3-phosphate  (cytosol)
   Genes: CT2036

3. isohexadecanoyl-phosphatidate cytidylyltransferase (rxn10225_c0), EC 2.7.7.41
   CTP + 1,2-diisohexadecanoyl-sn-glycerol 3-phosphate <-> PPi + H+ + CDP-1,2-diisohexadecanoylglycerol  (cytosol)
   Genes: CT0233

4. isohexadecanoyl-CDPdiacylglycerol-serine O-phosphatidyltransferase (rxn10231_c0), EC 2.7.8.8
   L-Serine + CDP-1,2-diisohexadecanoylglycerol -> CMP + 2 H+ + Diisohexadecanoylphosphatidylserine  (cytosol)
   Genes: CT1340

5. isohexadecanoyl-phosphatidylserine decarboxylase (rxn10237_c0), EC 4.1.1.65
   2 H+ + Diisohexadecanoylphosphatidylserine <-> CO2 + Diisohexadecanoylphosphatidylethanolamine  (cytosol)
   Genes: CT1615

6. isohexadecanoyl-CDPdiacylglycerol:sn-glycerol-3-phosphate 3-phosphatidyltransferase (rxn10264_c0), EC 2.7.8.5
   Glycerol-3-phosphate + CDP-1,2-diisohexadecanoylglycerol <-> CMP + Diisohexadecanoylphosphatidylglycerophosphate  (cytosol)
   Genes: CT1663 and CT0335

7. isohexadecanoyl-Phosphatidylglycerophosphate phosphohydrolase (rxn10270_c0), EC 3.1.3.27
   H2O + Diisohexadecanoylphosphatidylglycerophosphate -> Phosphate + H+ + Diisohexadecanoylphosphatidylglycerol  (cytosol)
   Genes: CT0336

8. isohexadecanoyl-glycerol-3-phosphate O-acyltransferase (rxn10210_c0), EC 2.3.1.15
   Glycerol-3-phosphate + fa6coa -> CoA + 1-isohexadecanoyl-sn-glycerol 3-phosphate  (cytosol)
   Genes: CT2113 and CT0093

9. 14-methyl-pentadecanoyl-ACP:[acyl-carrier-protein] transferase (rxn05456_c0), EC 2.3.1.0
   CoA + 2 H+ + 14-methyl-pentadecanoyl-ACP <-> fa6coa + ACP  (cytosol)
   Genes: CT2115

10. [Acyl-carrier-protein] acetyltransferase (rxn05457_c0)
   CoA + Myristoyl-ACP <-> Myristoyl-CoA + ACP  (cytosol)
   Genes: CT2115

11. myristoyl-glycerol-3-phosphate O-acyltransferase (rxn10203_c0), EC 2.3.1.15
   Glycerol-3-phosphate + Myristoyl-CoA -> CoA + 1-tetradecanoyl-sn-glycerol 3-phosphate  (cytosol)
   Genes: CT2113 and CT0093

12. myristoyl-1-acylglycerol-3-phosphate O-acyltransferase (rxn10212_c0), EC 2.3.1.51
   H+ + Myristoyl-CoA + 1-tetradecanoyl-sn-glycerol 3-phosphate -> CoA + 1,2-ditetradecanoyl-sn-glycerol 3-phosphate  (cytosol)
   Genes: CT2036

13. stearyl-ACP:[acyl-carrier-protein] transferase (rxn05459_c0), EC 2.3.1.3
   CoA + H+ + Octodecanoyl-ACP <-> strcoa + ACP  (cytosol)
   Genes: CT2115

14. stearoyl-1-acylglycerol-3-phosphate O-acyltransferase (rxn10213_c0), EC 2.3.1.51
   H+ + strcoa + 1-octadecanoyl-sn-glycerol 3-phosphate -> CoA + 1,2-dioctadecanoyl-sn-glycerol 3-phosphate  (cytosol)
   Genes: CT2036

15. 13-methyl-tetra-decanoyl-ACP:[acyl-carrier-protein] transferase (rxn05453_c0), EC 2.3.1.0
   CoA + 2 H+ + 13-methyl-tetra-decanoyl-ACP <-> fa3coa + ACP  (cytosol)
   Genes: CT2115

16. isopentadecanoyl-glycerol-3-phosphate O-acyltransferase (rxn10208_c0), EC 2.3.1.15
   Glycerol-3-phosphate + fa3coa -> CoA + 1-isopentadecanoyl-sn-glycerol 3-phosphate  (cytosol)
   Genes: CT2113 and CT0093

17. isopentadecanoyl-1-acylglycerol-3-phosphate O-acyltransferase (rxn10217_c0), EC 2.3.1.51
   fa3coa + 1-isopentadecanoyl-sn-glycerol 3-phosphate -> CoA + H+ + 1,2-diisopentadecanoyl-sn-glycerol 3-phosphate  (cytosol)
   Genes: CT2036

18. isopentadecanoyl-phosphatidate cytidylyltransferase (rxn10223_c0), EC 2.7.7.41
   CTP + 1,2-diisopentadecanoyl-sn-glycerol 3-phosphate <-> PPi + H+ + CDP-1,2-diisopentadecanoylglycerol  (cytosol)
   Genes: CT0233

19. isopentadecanoyl-CDPdiacylglycerol:sn-glycerol-3-phosphate 3-phosphatidyltransferase (rxn10262_c0), EC 2.7.8.5
   Glycerol-3-phosphate + CDP-1,2-diisopentadecanoylglycerol <-> CMP + Diisopentadecanoylphosphatidylglycerophosphate  (cytosol)
   Genes: CT1663 and CT0335

20. isopentadecanoyl-Phosphatidylglycerophosphate phosphohydrolase (rxn10268_c0), EC 3.1.3.27
   H2O + Diisopentadecanoylphosphatidylglycerophosphate -> Phosphate + H+ + Diisopentadecanoylphosphatidylglycerol  (cytosol)
   Genes: CT0336

21. isopentadecanoyl-CDPdiacylglycerol-serine O-phosphatidyltransferase (rxn10229_c0), EC 2.7.8.8
   L-Serine + CDP-1,2-diisopentadecanoylglycerol -> CMP + 2 H+ + Diisopentadecanoylphosphatidylserine  (cytosol)
   Genes: CT1340

22. isopentadecanoyl-phosphatidylserine decarboxylase (rxn10235_c0), EC 4.1.1.65
   2 H+ + Diisopentadecanoylphosphatidylserine <-> CO2 + Diisopentadecanoylphosphatidylethanolamine  (cytosol)
   Genes: CT1615

23. 2-methylbutanoyl-CoA:[acyl-carrier-protein] transferase (rxn05358_c0), EC 2.3.1.0
   2-Methylbutyryl-CoA + ACP <-> CoA + H+ + 2-methylbutyryl-ACP  (cytosol)
   Genes: CT2115

24. 4-methyl-3-oxo-hexanoyl-ACP:malonyl-[acyl-carrier-protein] C-acyltransferase (decarboxylating) (rxn05359_c0), EC 2.3.1.0
   Malonyl-acyl-carrierprotein- + 2-methylbutyryl-ACP -> CO2 + ACP + 4-methyl-3-oxo-hexanoyl-ACP  (cytosol)
   Genes: CT2114 and CT0874 and CT2118

25. 2-methylpropionyl-CoA:[acyl-carrier-protein] transferase (rxn05408_c0), EC 2.3.1.0
   Isobutyryl-CoA + ACP <-> CoA + H+ + isobutyryl-ACP  (cytosol)
   Genes: CT2115

26. 2-methylpropionyl-ACP:malonyl-[acyl-carrier-protein] C-acyltransferase (decarboxylating) (rxn05409_c0), EC 2.3.1.0
   Malonyl-acyl-carrierprotein- + isobutyryl-ACP -> CO2 + ACP + 4-methyl-3-oxo-pentanoyl-ACP  (cytosol)
   Genes: CT2114 and CT0874 and CT2118

27. 14-methyl-hexa-decanoyl-ACP:[acyl-carrier-protein] transferase (rxn05452_c0), EC 2.3.1.0
   CoA + 2 H+ + 14-methyl-hexa-decanoyl-ACP <-> fa12coa + ACP  (cytosol)
   Genes: CT2115

28. anteisoheptadecanoyl-1-acylglycerol-3-phosphate O-acyltransferase (rxn10215_c0), EC 2.3.1.51
   fa12coa + 1-anteisoheptadecanoyl-sn-glycerol 3-phosphate -> CoA + H+ + 1,2-dianteisoheptadecanoyl-sn-glycerol 3-phosphate  (cytosol)
   Genes: CT2036

29. anteisoheptadecanoyl-phosphatidate cytidylyltransferase (rxn10221_c0), EC 2.7.7.41
   CTP + 1,2-dianteisoheptadecanoyl-sn-glycerol 3-phosphate <-> PPi + H+ + CDP-1,2-dianteisoheptadecanoylglycerol  (cytosol)
   Genes: CT0233

30. anteisoheptadecanoyl-CDPdiacylglycerol-serine O-phosphatidyltransferase (rxn10227_c0), EC 2.7.8.8
   L-Serine + CDP-1,2-dianteisoheptadecanoylglycerol -> CMP + 2 H+ + Dianteisoheptadecanoylphosphatidylserine  (cytosol)
   Genes: CT1340

31. anteisoheptadecanoyl-phosphatidylserine decarboxylase (rxn10233_c0), EC 4.1.1.65
   2 H+ + Dianteisoheptadecanoylphosphatidylserine <-> CO2 + Dianteisoheptadecanoylphosphatidylethanolamine  (cytosol)
   Genes: CT1615

32. GramNegativeBiomass auto biomass (bio1_biomass)
   35.5403 H2O + 40.1102 ATP + 0.00309647 NAD + 0.00309647 NADP + 0.00309647 CoA + 0.00309647 FAD + 0.00309647 Pyridoxal phosphate + 0.00309647 S-Adenosyl-L-methionine + 0.219088 L-Glutamate + 0.00309647 Heme + 0.00309647 Mn2+ + 0.50987 Glycine + 0.00309647 Zn2+ + 0.427934 L-Alanine + 0.135407 GTP + 0.285438 L-Lysine + 0.200831 L-Aspartate + 0.00309647 GSH + 0.00309647 Sulfate + 0.246697 L-Arginine + 0.0841036 CTP + 0.219088 L-Glutamine + 0.179456 L-Serine + 0.00309647 TPP + 0.00309647 Cu2+ + 0.127801 L-Methionine + 0.0908319 UTP + 0.00309647 Ca2+ + 0.0472019 L-Tryptophan + 0.154519 L-Phenylalanine + 0.120677 L-Tyrosine + 0.0761465 L-Cysteine + 0.00309647 Tetrahydrofolate + 0.00309647 Cl- + 0.375389 L-Leucine + 0.013937 dATP + 0.00309647 Putrescine + 0.0792636 L-Histidine + 0.184355 L-Proline + 0.200831 L-Asparagine + 0.00309647 Co2+ + 0.352233 L-Valine + 0.211073 L-Threonine + 0.00309647 Calomide + 0.00309647 10-Formyltetrahydrofolate + 0.00309647 K+ + 0.00309647 Riboflavin + 0.0181021 dGTP + 0.00309647 Mg + 0.00309647 Spermidine + 0.241799 L-Isoleucine + 0.00309647 5-Methyltetrahydrofolate + 0.0181021 dCTP + 0.013937 TTP + 0.00309647 Siroheme + 0.0250106 Bactoprenyl diphosphate + 0.00309647 Fe2+ + 0.00309647 fe3 + 0.00309647 ACP + 0.00309647 2-Demethylmenaquinone 8 + 0.0250106 core oligosaccharide lipid A + 0.00309647 Menaquinone 8 + 0.010648 phosphatidylethanolamine dioctadecanoyl + 0.010648 Phosphatidylglycerol dioctadecanoyl + 0.00309647 Ubiquinone-8 + 0.0250106 Peptidoglycan polymer (n subunits) + 0.010648 Diisoheptadecanoylphosphatidylethanolamine + 0.010648 Dianteisoheptadecanoylphosphatidylethanolamine + 0.010648 Diisoheptadecanoylphosphatidylglycerol + 0.010648 Dianteisoheptadecanoylphosphatidylglycerol + 0.010648 Stearoylcardiolipin (B. subtilis) + 0.010648 Isoheptadecanoylcardiolipin (B. subtilis) + 0.010648 Anteisoheptadecanoylcardiolipin (B. subtilis) + Protein biosynthesis + DNA replication + RNA transcription -> 40 ADP + 39.9969 Phosphate + 0.484596 PPi + 40 H+ + 0.00309647 Dimethylbenzimidazole + 0.00309647 Cobinamide + Biomass + 0.00309647 apo-ACP + 0.0250106 Peptidoglycan polymer (n-1 subunits)  (cytosol)

33. Peptidoglycan subunit synthesis (rxn10199_c0)
   Undecaprenyl-diphospho-N-acetylmuramoyl--N-acetylglucosamine-L-ala-D-glu-meso-2-6-diaminopimeloyl-D-ala-D-ala + Peptidoglycan polymer (n-1 subunits) <-> Bactoprenyl diphosphate + Peptidoglycan polymer (n subunits)  (cytosol)
   Genes: CT1471 and CT0176

34. anteisoheptadecanoyl-CDPdiacylglycerol:sn-glycerol-3-phosphate 3-phosphatidyltransferase (rxn10260_c0), EC 2.7.8.5
   Glycerol-3-phosphate + CDP-1,2-dianteisoheptadecanoylglycerol <-> CMP + Dianteisoheptadecanoylphosphatidylglycerophosphate  (cytosol)
   Genes: CT1663 and CT0335

35. anteisoheptadecanoyl-Phosphatidylglycerophosphate phosphohydrolase (rxn10266_c0), EC 3.1.3.27
   H2O + Dianteisoheptadecanoylphosphatidylglycerophosphate -> Phosphate + H+ + Dianteisoheptadecanoylphosphatidylglycerol  (cytosol)
   Genes: CT0336

36. anteisoheptadecanoyl-cardiolipin synthase (rxn10338_c0)
   2 Dianteisoheptadecanoylphosphatidylglycerol -> Glycerol + Anteisoheptadecanoylcardiolipin (B. subtilis)  (cytosol)

37. anteisoheptadecanoyl-glycerol-3-phosphate O-acyltransferase (rxn10206_c0), EC 2.3.1.15
   Glycerol-3-phosphate + fa12coa -> CoA + 1-anteisoheptadecanoyl-sn-glycerol 3-phosphate  (cytosol)
   Genes: CT2113 and CT0093

38. 12-methyl-tetra-decanoyl-ACP:[acyl-carrier-protein] transferase (rxn05451_c0), EC 2.3.1.0
   CoA + 2 H+ + 12-methyl-tetra-decanoyl-ACP <-> fa4coa + ACP  (cytosol)
   Genes: CT2115

39. anteisopentadecanoyl-glycerol-3-phosphate O-acyltransferase (rxn10209_c0), EC 2.3.1.15
   Glycerol-3-phosphate + fa4coa -> CoA + 1-anteisopentadecanoyl-sn-glycerol 3-phosphate  (cytosol)
   Genes: CT2113 and CT0093

40. anteisopentadecanoyl-1-acylglycerol-3-phosphate O-acyltransferase (rxn10218_c0), EC 2.3.1.51
   fa4coa + 1-anteisopentadecanoyl-sn-glycerol 3-phosphate -> CoA + H+ + 1,2-dianteisopentadecanoyl-sn-glycerol 3-phosphate  (cytosol)
   Genes: CT2036

41. anteisopentadecanoyl-phosphatidate cytidylyltransferase (rxn10224_c0), EC 2.7.7.41
   CTP + 1,2-dianteisopentadecanoyl-sn-glycerol 3-phosphate <-> PPi + H+ + CDP-1,2-dianteisopentadecanoylglycerol  (cytosol)
   Genes: CT0233

42. anteisopentadecanoyl-CDPdiacylglycerol-serine O-phosphatidyltransferase (rxn10230_c0), EC 2.7.8.8
   L-Serine + CDP-1,2-dianteisopentadecanoylglycerol -> CMP + 2 H+ + Dianteisopentadecanoylphosphatidylserine  (cytosol)
   Genes: CT1340

43. anteisopentadecanoyl-phosphatidylserine decarboxylase (rxn10236_c0), EC 4.1.1.65
   2 H+ + Dianteisopentadecanoylphosphatidylserine <-> CO2 + Dianteisopentadecanoylphosphatidylethanolamine  (cytosol)
   Genes: CT1615

44. anteisopentadecanoyl-CDPdiacylglycerol:sn-glycerol-3-phosphate 3-phosphatidyltransferase (rxn10263_c0), EC 2.7.8.5
   Glycerol-3-phosphate + CDP-1,2-dianteisopentadecanoylglycerol <-> CMP + Dianteisopentadecanoylphosphatidylglycerophosphate  (cytosol)
   Genes: CT1663 and CT0335

45. anteisopentadecanoyl-Phosphatidylglycerophosphate phosphohydrolase (rxn10269_c0), EC 3.1.3.27
   H2O + Dianteisopentadecanoylphosphatidylglycerophosphate -> Phosphate + H+ + Dianteisopentadecanoylphosphatidylglycerol  (cytosol)
   Genes: CT0336

46. 12-methyl-tridecanoyl-ACP:[acyl-carrier-protein] transferase (rxn05455_c0), EC 2.3.1.0
   CoA + 2 H+ + 12-methyl-tridecanoyl-ACP <-> fa1coa + ACP  (cytosol)
   Genes: CT2115

47. isotetradecanoyl-1-acylglycerol-3-phosphate O-acyltransferase (rxn10216_c0), EC 2.3.1.51
   fa1coa + 1-isotetradecanoyl-sn-glycerol 3-phosphate -> CoA + H+ + 1,2-diisotetradecanoyl-sn-glycerol 3-phosphate  (cytosol)
   Genes: CT2036

48. isotetradecanoyl-phosphatidate cytidylyltransferase (rxn10222_c0), EC 2.7.7.41
   CTP + 1,2-diisotetradecanoyl-sn-glycerol 3-phosphate <-> PPi + H+ + CDP-1,2-diisotetradecanoylglycerol  (cytosol)
   Genes: CT0233

49. isotetradecanoyl-CDPdiacylglycerol-serine O-phosphatidyltransferase (rxn10228_c0), EC 2.7.8.8
   L-Serine + CDP-1,2-diisotetradecanoylglycerol -> CMP + 2 H+ + Diisotetradecanoylphosphatidylserine  (cytosol)
   Genes: CT1340

50. isotetradecanoyl-phosphatidylserine decarboxylase (rxn10234_c0), EC 4.1.1.65
   2 H+ + Diisotetradecanoylphosphatidylserine <-> CO2 + Diisotetradecanoylphosphatidylethanolamine  (cytosol)
   Genes: CT1615

51. isotetradecanoyl-CDPdiacylglycerol:sn-glycerol-3-phosphate 3-phosphatidyltransferase (rxn10261_c0), EC 2.7.8.5
   Glycerol-3-phosphate + CDP-1,2-diisotetradecanoylglycerol <-> CMP + Diisotetradecanoylphosphatidylglycerophosphate  (cytosol)
   Genes: CT1663 and CT0335

52. isotetradecanoyl-Phosphatidylglycerophosphate phosphohydrolase (rxn10267_c0), EC 3.1.3.27
   H2O + Diisotetradecanoylphosphatidylglycerophosphate -> Phosphate + H+ + Diisotetradecanoylphosphatidylglycerol  (cytosol)
   Genes: CT0336

53. isotetradecanoyl-glycerol-3-phosphate O-acyltransferase (rxn10207_c0), EC 2.3.1.15
   Glycerol-3-phosphate + fa1coa -> CoA + 1-isotetradecanoyl-sn-glycerol 3-phosphate  (cytosol)
   Genes: CT2113 and CT0093

54. 15-methyl-hexa-decanoyl-ACP:[acyl-carrier-protein] transferase (rxn05454_c0), EC 2.3.1.0
   CoA + 2 H+ + 15-methyl-hexa-decanoyl-ACP <-> fa11coa + ACP  (cytosol)
   Genes: CT2115

55. isoheptadecanoyl-glycerol-3-phosphate O-acyltransferase (rxn10205_c0), EC 2.3.1.15
   Glycerol-3-phosphate + fa11coa -> CoA + 1-isoheptadecanoyl-sn-glycerol 3-phosphate  (cytosol)
   Genes: CT2113 and CT0093

56. isoheptadecanoyl-1-acylglycerol-3-phosphate O-acyltransferase (rxn10214_c0), EC 2.3.1.51
   fa11coa + 1-isoheptadecanoyl-sn-glycerol 3-phosphate -> CoA + H+ + 1,2-diisoheptadecanoyl-sn-glycerol 3-phosphate  (cytosol)
   Genes: CT2036

57. isoheptadecanoyl-phosphatidate cytidylyltransferase (rxn10220_c0), EC 2.7.7.41
   CTP + 1,2-diisoheptadecanoyl-sn-glycerol 3-phosphate <-> PPi + H+ + CDP-1,2-diisoheptadecanoylglycerol  (cytosol)
   Genes: CT0233

58. isoheptadecanoyl-CDPdiacylglycerol-serine O-phosphatidyltransferase (rxn10226_c0), EC 2.7.8.8
   L-Serine + CDP-1,2-diisoheptadecanoylglycerol -> CMP + 2 H+ + Diisoheptadecanoylphosphatidylserine  (cytosol)
   Genes: CT1340

59. isoheptadecanoyl-phosphatidylserine decarboxylase (rxn10232_c0), EC 4.1.1.65
   2 H+ + Diisoheptadecanoylphosphatidylserine <-> CO2 + Diisoheptadecanoylphosphatidylethanolamine  (cytosol)
   Genes: CT1615

60. isoheptadecanoyl-CDPdiacylglycerol:sn-glycerol-3-phosphate 3-phosphatidyltransferase (rxn10259_c0), EC 2.7.8.5
   Glycerol-3-phosphate + CDP-1,2-diisoheptadecanoylglycerol <-> CMP + Diisoheptadecanoylphosphatidylglycerophosphate  (cytosol)
   Genes: CT1663 and CT0335

61. isoheptadecanoyl-Phosphatidylglycerophosphate phosphohydrolase (rxn10265_c0), EC 3.1.3.27
   H2O + Diisoheptadecanoylphosphatidylglycerophosphate -> Phosphate + H+ + Diisoheptadecanoylphosphatidylglycerol  (cytosol)
   Genes: CT0336

62. isoheptadecanoyl-cardiolipin synthase (rxn10337_c0)
   2 Diisoheptadecanoylphosphatidylglycerol -> Glycerol + Isoheptadecanoylcardiolipin (B. subtilis)  (cytosol)

63. 3-methylbutanoyl-CoA:[acyl-carrier-protein] transferase (rxn05383_c0), EC 2.3.1.0
   Isovaleryl-CoA + ACP <-> CoA + H+ + isovaleryl-ACP  (cytosol)
   Genes: CT2115

64. 3-methylbutanoyl-ACP:malonyl-[acyl-carrier-protein] C-acyltransferase (decarboxylating) (rxn05384_c0), EC 2.3.1.0
   Malonyl-acyl-carrierprotein- + isovaleryl-ACP -> CO2 + ACP + 5-methyl-3-oxo-hexanoyl-ACP  (cytosol)
   Genes: CT2114 and CT0874 and CT2118

65. 5-methyl-3-oxo-hexanoyl-ACP:NADP+ oxidoreductase (rxn05385_c0), EC 1.1.1.0
   NADPH + H+ + 5-methyl-3-oxo-hexanoyl-ACP <-> NADP + 5-methyl-3-hydroxy-hexanoyl-ACP  (cytosol)
   Genes: CT2116 and CT2085

66. 5-methyl-3-hydroxy-hexanoyl-ACP hydro-lyase (rxn05386_c0), EC 4.2.1.0
   5-methyl-3-hydroxy-hexanoyl-ACP -> H2O + 5-methyl-trans-hex-2-enoyl-ACP  (cytosol)

67. 5-methyl-trans-hex-2-enoyl-ACP:NAD+ oxidoreductase (A-specific) (rxn05439_c0), EC 1.3.1.0
   NADH + H+ + 5-methyl-trans-hex-2-enoyl-ACP -> NAD + 5-methyl-hexanoyl-ACP  (cytosol)
   Genes: CT0350

68. 5-methyl-hexanoyl-ACP:malonyl-[acyl-carrier-protein] C-acyltransferase (decarboxylating) (rxn05388_c0), EC 2.3.1.0
   Malonyl-acyl-carrierprotein- + 5-methyl-hexanoyl-ACP -> CO2 + ACP + 7-methyl-3-oxo-octanoyl-ACP  (cytosol)
   Genes: CT2114 and CT0874 and CT2118

69. 7-methyl-3-oxo-octanoyl-ACP:NADP+ oxidoreductase (rxn05389_c0), EC 1.1.1.0
   NADPH + H+ + 7-methyl-3-oxo-octanoyl-ACP <-> NADP + 7-methyl-3-hydroxy-octanoyl-ACP  (cytosol)
   Genes: CT2116 and CT2085

70. 7-methyl-3-hydroxy-octanoyl-ACP hydro-lyase (rxn05390_c0), EC 4.2.1.0
   7-methyl-3-hydroxy-octanoyl-ACP -> H2O + 7-methyl-trans-oct-2-enoyl-ACP  (cytosol)

71. 7-methyl-trans-oct-2-enoyl-ACP:NAD+ oxidoreductase (A-specific) (rxn05440_c0), EC 1.3.1.0
   NADH + H+ + 7-methyl-trans-oct-2-enoyl-ACP -> NAD + 7-methyl-octanoyl-ACP  (cytosol)
   Genes: CT0350

72. 7-methyl-octanoyl-ACP:malonyl-[acyl-carrier-protein] C-acyltransferase (decarboxylating) (rxn05392_c0), EC 2.3.1.0
   Malonyl-acyl-carrierprotein- + 7-methyl-octanoyl-ACP -> CO2 + ACP + 9-methyl-3-oxo-decanoyl-ACP  (cytosol)
   Genes: CT2114 and CT0874 and CT2118

73. 9-methyl-3-oxo-decanoyl-ACP:NADP+ oxidoreductase (rxn05393_c0), EC 1.1.1.0
   NADPH + H+ + 9-methyl-3-oxo-decanoyl-ACP <-> NADP + 9-methyl-3-hydroxy-decanoyl-ACP  (cytosol)
   Genes: CT2116 and CT2085

74. 9-methyl-3-hydroxy-decanoyl-ACP hydro-lyase (rxn05394_c0), EC 4.2.1.0
   9-methyl-3-hydroxy-decanoyl-ACP -> H2O + 9-methyl-trans-dec-2-enoyl-ACP  (cytosol)

75. 9-methyl-trans-dec-2-enoyl-ACP:NAD+ oxidoreductase (A-specific) (rxn05441_c0), EC 1.3.1.0
   NADH + H+ + 9-methyl-trans-dec-2-enoyl-ACP -> NAD + 9-methyl-decanoyl-ACP  (cytosol)
   Genes: CT0350

76. 9-methyl-decanoyl-ACP:malonyl-[acyl-carrier-protein] C-acyltransferase (decarboxylating) (rxn05396_c0), EC 2.3.1.0
   Malonyl-acyl-carrierprotein- + 9-methyl-decanoyl-ACP -> CO2 + ACP + 11-methyl-3-oxo-dodecanoyl-ACP  (cytosol)
   Genes: CT2114 and CT0874 and CT2118

77. 11-methyl-3-oxo-dodecanoyl-ACP:NADP+ oxidoreductase (rxn05397_c0), EC 1.1.1.0
   NADPH + H+ + 11-methyl-3-oxo-dodecanoyl-ACP <-> NADP + 11-methyl-3-hydroxy-dodecanoyl-ACP  (cytosol)
   Genes: CT2116 and CT2085

78. 11-methyl-3-hydroxy-dodecanoyl-ACP hydro-lyase (rxn05398_c0), EC 4.2.1.0
   11-methyl-3-hydroxy-dodecanoyl-ACP -> H2O + 11-methyl-trans-dodec-2-enoyl-ACP  (cytosol)

79. 11-methyl-trans-dodec-2-enoyl-ACP:NAD+ oxidoreductase (A-specific) (rxn05442_c0), EC 1.3.1.0
   NADH + H+ + 11-methyl-trans-dodec-2-enoyl-ACP -> NAD + 11-methyl-dodecanoyl-ACP  (cytosol)
   Genes: CT0350

80. 11-methyl-dodecanoyl-ACP:malonyl-[acyl-carrier-protein] C-acyltransferase (decarboxylating) (rxn05400_c0), EC 2.3.1.0
   Malonyl-acyl-carrierprotein- + 11-methyl-dodecanoyl-ACP -> CO2 + ACP + 13-methyl-3-oxo-tetra-decanoyl-ACP  (cytosol)
   Genes: CT2114 and CT0874 and CT2118

81. 13-methyl-3-oxo-tetra-decanoyl-ACP:NADP+ oxidoreductase (rxn05401_c0), EC 1.1.1.0
   NADPH + H+ + 13-methyl-3-oxo-tetra-decanoyl-ACP <-> NADP + 13-methyl-3-hydroxy-tetra-decanoyl-ACP  (cytosol)
   Genes: CT2116 and CT2085

82. 13-methyl-3-hydroxy-tetra-decanoyl-ACP hydro-lyase (rxn05402_c0), EC 4.2.1.0
   13-methyl-3-hydroxy-tetra-decanoyl-ACP -> H2O + 13-methyl-trans-tetra-dec-2-enoyl-ACP  (cytosol)

83. 13-methyl-trans-tetra-dec-2-enoyl-ACP:NAD+ oxidoreductase (A-specific) (rxn05443_c0), EC 1.3.1.0
   NADH + H+ + 13-methyl-trans-tetra-dec-2-enoyl-ACP -> NAD + 13-methyl-tetra-decanoyl-ACP  (cytosol)
   Genes: CT0350

84. 13-methyl-tetra-decanoyl-ACP:malonyl-[acyl-carrier-protein] C-acyltransferase (decarboxylating) (rxn05404_c0), EC 2.3.1.0
   Malonyl-acyl-carrierprotein- + 13-methyl-tetra-decanoyl-ACP -> CO2 + ACP + 15-methyl-3-oxo-hexa-decanoyl-ACP  (cytosol)
   Genes: CT2114 and CT0874 and CT2118

85. 15-methyl-3-oxo-hexa-decanoyl-ACP:NADP+ oxidoreductase (rxn05405_c0), EC 1.1.1.0
   NADPH + H+ + 15-methyl-3-oxo-hexa-decanoyl-ACP <-> NADP + 15-methyl-3-hydroxy-hexa-decanoyl-ACP  (cytosol)
   Genes: CT2116 and CT2085

86. 15-methyl-3-hydroxy-hexa-decanoyl-ACP hydro-lyase (rxn05406_c0), EC 4.2.1.0
   15-methyl-3-hydroxy-hexa-decanoyl-ACP -> H2O + 15-methyl-trans-hexa-dec-2-enoyl-ACP  (cytosol)